Achromobacter xylosoxidans GCA_001276035.1 (cristalzucsd/Achromobacter_xylosoxidans): Cysteine Metabolism
Organism: Achromobacter xylosoxidans
13 reactions and 32 genes.
The model file names no subsystems; reactions are grouped by the subsystem or pathway that their identifiers have in BiGG, VMH, KEGG or MetaCyc, so a group may be only a fragment of its pathway.

- ATP + H2O + Sulfate + GTP -> Phosphate + GDP + Diphosphate + Adenosine 5'-phosphosulfate in the cytoplasm. Sulfate adenyltransferase (EC 2.7.7.4), encoded by G_KOQ41530__46__1 [KOQ41530.1] and G_KOQ41531__46__1 [KOQ41531.1].
- ATP + Adenosine 5'-phosphosulfate -> H+ + ADP + 3'-Phosphoadenylyl sulfate in the cytoplasm. Adenylyl-sulfate kinase (EC 2.7.1.25), no gene assigned.
- 3'-Phosphoadenylyl sulfate + Reduced thioredoxin -> 2 H+ + Sulfite + Oxidized thioredoxin + Adenosine 3',5'-bisphosphate in the cytoplasm. Phosphoadenylyl-sulfate reductase (thioredoxin) (EC 1.8.4.8), encoded by (G_KOQ41529__46__1 [KOQ41529.1] and G_KOQ51594__46__1 [KOQ51594.1]) or G_KOQ37523__46__1 [KOQ37523.1].
- Adenosine 3',5'-bisphosphate + H2O -> Phosphate + AMP in the cytoplasm. 3',5'-bisphosphate nucleotidase (EC 3.1.3.7, 3.1.3.97), no gene assigned.
- 5 H+ + Sulfite + 3 Nicotinamide adenine dinucleotide phosphate - reduced -> Hydrogen sulfide + 3 Nicotinamide adenine dinucleotide phosphate + 3 H2O in the cytoplasm. Sulfite reductase (NADPH2) (EC 1.8.1.2), encoded by G_KOQ49799__46__1 [KOQ49799.1].
- Hydrogen sulfide + O-Acetyl-L-serine -> Acetate + H+ + L-Cysteine in the cytoplasm. Cysteine synthase (EC 2.5.1.47, 2.5.1.65), encoded by G_KOQ38477__46__1 [KOQ38477.1].
- L-Cysteine + H2O -> Ammonium + Hydrogen sulfide + Pyruvate in the cytoplasm. Cysteine Desulfhydrase (EC 4.4.1.28, 4.4.1.8, 4.4.1.1), encoded by G_KOQ53904__46__1 [KOQ53904.1] or G_KOQ47100__46__1 [KOQ47100.1] or G_KOQ54370__46__1 [KOQ54370.1] or G_KOQ47495__46__1 [KOQ47495.1].
- 2-Oxoglutarate + L-Cysteine -> L-Glutamate + Mercaptopyruvate in the cytoplasm. Cysteine transaminase (EC 2.6.1.3, 2.6.1.1), encoded by G_KOQ38397__46__1 [KOQ38397.1] or G_KOQ36912__46__1 [KOQ36912.1] or G_KOQ38873__46__1 [KOQ38873.1] or G_KOQ39897__46__1 [KOQ39897.1] or G_KOQ47095__46__1 [KOQ47095.1] or G_KOQ47095__46__1 [KOQ47095.1] or G_KOQ44720__46__1 [KOQ44720.1] or G_KOQ49161__46__1 [KOQ49161.1] or G_KOQ50668__46__1 [KOQ50668.1] or G_KOQ44249__46__1 [KOQ44249.1] or G_KOQ51903__46__1 [KOQ51903.1] or G_KOQ51903__46__1 [KOQ51903.1] or G_KOQ54187__46__1 [KOQ54187.1] or G_KOQ44086__46__1 [KOQ44086.1].
- Hydrogen cyanide + Mercaptopyruvate -> Thiocyanate + H+ + Pyruvate in the cytoplasm. 3-mercaptopyruvate sulfurtransferase (EC 2.8.1.2), encoded by G_KOQ43314__46__1 [KOQ43314.1].
- Glutaredoxin (reduced) + 3'-Phosphoadenylyl sulfate -> 2 H+ + Sulfite + Adenosine 3',5'-bisphosphate + Glutaredoxin (oxidized) in the cytoplasm. Phosphoadenylyl-sulfate reductase (glutaredoxin) (EC 1.8.4.8), encoded by (G_KOQ41529__46__1 [KOQ41529.1] and G_KOQ43217__46__1 [KOQ43217.1]) or (G_KOQ49788__46__1 [KOQ49788.1] and G_KOQ41529__46__1 [KOQ41529.1]).
- L-Serine + Acetyl-CoA <-> O-Acetyl-L-serine + Coenzyme A in the cytoplasm. Serine O-acetyltransferase (EC 2.3.1.30), encoded by G_KOQ52313__46__1 [KOQ52313.1].
- Cys Gly + H2O -> L-Cysteine + Glycine in the cytoplasm. Alanyl aminopeptidase (cys-gly) (EC 3.4.11.2, 3.4.13.18, 3.4.11.23, 3.4.11.1, 3.4.13.-), encoded by G_KOQ49593__46__1 [KOQ49593.1] or G_KOQ38366__46__1 [KOQ38366.1] or G_KOQ54501__46__1 [KOQ54501.1] or G_KOQ52684__46__1 [KOQ52684.1].
- D-Cysteine + H2O -> Ammonium + Hydrogen sulfide + Pyruvate in the cytoplasm. D-cysteine desulfhydrase (EC 4.4.1.15), encoded by G_KOQ50439__46__1 [KOQ50439.1].